AGORA 1.03 Coprococcus catus GD/7: Pyruvate metabolism
Organism: Coprococcus catus GD/7
16 reactions and 20 genes.

- Aminoacetaldehyde + Water + Nicotinamide adenine dinucleotide <=> Glycine + 2 proton + Nicotinamide adenine dinucleotide - reduced in the cytosol. aldehyde dehydrogenase (aminoacetaldehyde, nad[c]), encoded by g.3102.peg.2828.
- acetate + ATP <=> Acetyl phosphate + ADP in the cytosol. acetate kinase (EC 2.7.2.1, 2.7.2.15), encoded by g.3102.peg.3213.
- Acetyl-CoA + hydrogenphosphate <=> Acetyl phosphate + Coenzyme A in the cytosol. phosphotransacetylase (EC 2.3.1.8), encoded by g.3102.peg.2506.
- D-Glyceraldehyde + proton + Nicotinamide adenine dinucleotide - reduced <=> Glycerol + Nicotinamide adenine dinucleotide in the cytosol. alcohol dehydrogenase (glycerol) (EC 1.1.1.21, 1.1.1.72), encoded by g.3102.peg.1165 or g.3102.peg.1432.
- Water + (S)-lactaldehyde + Nicotinamide adenine dinucleotide => 2 proton + (S)-lactate + Nicotinamide adenine dinucleotide - reduced in the cytosol. Lactaldehyde Dehydrogenase (EC 1.2.1.22), encoded by g.3102.peg.2609.
- (S)-lactate => acetaldehyde + Formate in the cytosol. S lactate acetaldehyde lyase formate forming, irreversible, encoded by g.3102.peg.672 or g.3102.peg.1360.
- acetaldehyde + Coenzyme A + Nicotinamide adenine dinucleotide <=> Acetyl-CoA + proton + Nicotinamide adenine dinucleotide - reduced in the cytosol. acetaldehyde dehydrogenase (acetylating) (EC 1.2.1.10), encoded by g.3102.peg.1165.
- Acetyl-CoA + Carboxybiotin-carboxyl-carrier protein => Holocarboxylase (biotin covalent bound to Lys residue of apoC) + Malonyl-CoA in the cytosol. Acetyl-CoA:carbon-dioxide ligase (ADP-forming), encoded by (g.3102.peg.600 or g.3102.peg.1748) and (g.3102.peg.600 or g.3102.peg.1876).
- Acetyl-CoA + carbon dioxide + Reduced ferredoxin <=> Coenzyme A + Oxidized ferredoxin + proton + pyruvate in the cytosol. Pyruvate-flavodoxin oxidoreductase (EC 1.2.7.-), encoded by g.3102.peg.2298.
- 2 Ferricytochrome c + (S)-lactate <=> 2 Ferrocytochrome C + 2 proton + pyruvate in the cytosol. L-Lactate dehydrogenase, reversible, encoded by g.3102.peg.669 or g.3102.peg.640 or g.3102.peg.1897 or g.3102.peg.1726.
- (S)-lactate + Ubiquinone-8 => pyruvate + Ubiquinol-8 in the cytosol. L-Lactate dehydrogenase (ubiquinone) (EC 1.1.2.3), encoded by g.3102.peg.1726 or g.3102.peg.669 or g.3102.peg.1897 or g.3102.peg.640.
- (S)-lactate + Menaquinone 8 => Menaquinol 8 + pyruvate in the cytosol. L-Lactate dehydrogenase (menaquinone) (EC 1.1.2.3), encoded by g.3102.peg.1726 or g.3102.peg.669 or g.3102.peg.640 or g.3102.peg.1897.
- Dihydroxyacetone phosphate => methylglyoxal + hydrogenphosphate in the cytosol. Methylglyoxal Synthase (EC 4.2.3.3), encoded by g.3102.peg.43.
- Reduced glutathione + methylglyoxal => (R)-S-lactoylglutathionate(1-) in the cytosol. Lactoylglutathione Lyase (EC 4.4.1.5), encoded by g.3102.peg.1982.
- Water + (R)-S-lactoylglutathionate(1-) => Reduced glutathione + proton + (R)-lactate in the cytosol. Hydroxyacylglutathione Hydrolase (EC 3.1.2.6), encoded by g.3102.peg.1302.
- acetate + Diphosphate => Acetyl phosphate + hydrogenphosphate in the cytosol. Pyrophosphate:acetate phosphotransferase, encoded by g.3102.peg.2088.

Genes: g.3102.peg.2828, g.3102.peg.1165, g.3102.peg.600, g.3102.peg.1748, g.3102.peg.1876, g.3102.peg.3213, g.3102.peg.1432, g.3102.peg.1302, g.3102.peg.672, g.3102.peg.1360, g.3102.peg.2609, g.3102.peg.1982, g.3102.peg.1726, g.3102.peg.669, g.3102.peg.1897, g.3102.peg.640, g.3102.peg.43, g.3102.peg.2298, g.3102.peg.2088, g.3102.peg.2506